CoA synthesis in Enterococcus casseliflavus ATCC 12755
Subsystem of AGORA 1.03 Enterococcus casseliflavus ATCC 12755, a genome-scale metabolic model of Enterococcus casseliflavus ATCC 12755. It holds 12 reactions and 11 genes.

- apoprotein + CoA -> acyl carrier protein + H+ + adenosine 3,5-bismonophosphate(4-) in the cytosol. acyl-carrier protein synthase (EC 2.7.8.7), encoded by g.3600.peg.2838 or g.3600.peg.469.
- ATP + pantetheine <-> ADP + H+ + Pantetheine 4-phosphate in the cytosol. ATP:Pantothenate 4-Phosphotransferase, encoded by g.3600.peg.361.
- ATP + H+ + Pantetheine 4-phosphate -> Dephospho-CoA + Diphosphate in the cytosol. Phosphopantetheine Adenylyltransferase (Ec 2.7.7.3), encoded by 888066.3.peg.1727.
- ATP + Dephospho-CoA -> ADP + CoA + H+ in the cytosol. Dephospho Coenzyme A Kinase (EC 2.7.1.24), encoded by 888066.3.peg.1740.
- 2-Dehydropantoate <-> 3-methyl-2-oxobutanoate + formaldehyde in the cytosol. 2 dehydropantoate formaldehyde lyase 3 methyl 2 oxobutanoate forming, encoded by g.3600.peg.1927.
- 3-methyl-2-oxobutanoate + H2O + 5,10-Methylenetetrahydrofolate -> 2-Dehydropantoate + 5,6,7,8-Tetrahydrofolate in the cytosol. 3-methyl-2-oxobutanoate hydroxymethyltransferase (EC 2.1.2.11), encoded by g.3600.peg.1927.
- 2-Dehydropantoate + H+ + NADPH <-> NADP+ + (R)-Pantoate in the cytosol. 2 dehydropantoate 2 reductase, encoded by 888066.3.peg.123.
- beta-alanine + ATP + (R)-Pantoate -> AMP + H+ + (R)-Pantothenate + Diphosphate in the cytosol. pantothenate synthase (EC 6.3.2.1), encoded by unknown gene.
- ATP + (R)-Pantothenate -> D-4-Phosphopantothenate + ADP + H+ in the cytosol. Pantothenate Kinase (EC 2.7.1.33), encoded by 888066.3.peg.1420.
- D-4-Phosphopantothenate + ATP + L-cysteine -> N-((R)-4-Phosphopantothenoyl)-L-cysteine + AMP + H+ + Diphosphate in the cytosol. Phosphopantothenate-Cysteine Ligase (EC 6.3.2, 6.3.2.5), encoded by 888066.3.peg.329.
- N-((R)-4-Phosphopantothenoyl)-L-cysteine + H+ -> CO2 + Pantetheine 4-phosphate in the cytosol. Phosphopantothenoylcysteine Decarboxylase (EC 4.1.1.36), encoded by 888066.3.peg.328.
- D-4-Phosphopantothenate + CTP + L-cysteine -> N-((R)-4-Phosphopantothenoyl)-L-cysteine + CMP + H+ + Diphosphate in the cytosol. (R)-4-Phosphopantothenate:L-Cysteine Ligase Ec:6.3.2.5, encoded by g.3600.peg.2768.